One subsystem of 1392836.0 (lanl/friendlyNets), a genome-scale metabolic model of Lachnospiraceae bacterium TWA4: 5 reactions and 9 genes.
The model file names no subsystems; reactions are grouped by the subsystem or pathway that their identifiers have in BiGG, VMH, KEGG or MetaCyc, so a group may be only a fragment of its pathway.

1. (R)-Glycerate:NAD+ oxidoreductase, EC 1.1.1.60
   Glycerate + NAD <-> Tartronate semialdehyde + NADH + H+  (cytosol)
   Genes: KIR03574.1 or KIR03573.1

2. (R)-Glycerate:NADP+ oxidoreductase, EC 1.1.1.60
   NADP + Glycerate <-> NADPH + H+ + Tartronate semialdehyde  (cytosol)
   Genes: KIR03574.1 or KIR03573.1

3. (R,R)-tartrate hydro-lyase (oxaloacetate-forming), EC 4.2.1.32
   Tartrate -> H2O + Oxaloacetate  (cytosol)
   Genes: KIR02767.1 or KIR02768.1

4. Formate:NAD+ oxidoreductase, EC 1.17.1.9, 1.2.1.2
   NAD + Formate -> NADH + CO2  (cytosol)
   Genes: KIR02290.1 or KIR02288.1 or KIR02924.1 or KIR02179.1

5. 2-Phosphoglycolate phosphohydrolase, EC 3.1.3.18
   2-Phosphoglycolate + H2O -> Glycolate + Phosphate  (cytosol)
   Genes: KIR02007.1

Genes: KIR03574.1, KIR03573.1, KIR02767.1, KIR02768.1, KIR02290.1, KIR02288.1, KIR02924.1, KIR02179.1, KIR02007.1

Subsystem: Glyoxylate and dicarboxylate metabolism